Efferocytosis - Bradyrhizobium sp. ORS 278
KEGG pathway bra04148
Organism: Bradyrhizobium sp. ORS 278 (Prokaryotes > Bacteria > Alphaproteobacteria > Bradyrhizobium)
The steps and any description are KEGG's general ones. This genome's genes are matched to them by orthology.
Class: Cellular Processes > Transport and catabolism

Genes:
* BRADO5323: arginase [K01476; EC 3.5.3.1]
* speF (BRADO4919): ornithine decarboxylase [K01581; EC 4.1.1.17]
* BRADO6260: putative ornithine decarboxylase [K01581; EC 4.1.1.17]
* BRADO1976: Ubiquinol-cytochrome c reductase iron-sulfur subunit (Rieske iron-sulfur protein) (RISP) [K00411; EC 7.1.1.8]
